RA12 (SystemsBioinformatics/pub-data): Metabolism of xenobiotics by cytochrome P450
Organism: Pseudomonas putida KT2440
20 reactions and 8 genes.

reaction | equation | compartment | EC | gene rule | PMID
R07002: (1R)-hydroxy-(2R)-glutathionyl-1,2-dihydronaphthalene glutathione-lyase (epoxide-forming) | Glutathione + (1R,2S)-Naphthalene 1,2-oxide -> (1R)-Hydroxy-(2R)-glutathionyl-1,2-dihydronaphthalene | system | 2.5.1.18 | PP_0183 or PP_1162 or PP_1347 or PP_1821 or PP_1894 or PP_2536 | -
R07003: (1R)-glutathionyl-(2R)-hydroxy-1,2-dihydronaphthalene glutathione-lyase (epoxide-forming) | Glutathione + (1S,2R)-Naphthalene 1,2-oxide -> (1R)-Glutathionyl-(2R)-hydroxy-1,2-dihydronaphthalene | system | 2.5.1.18 | PP_0183 or PP_1162 or PP_1347 or PP_1821 or PP_1894 or PP_2536 | -
R07004: (1S)-hydroxy-(2S)-glutathionyl-1,2-dihydronaphthalene glutathione-lyase (epoxide-forming) | Glutathione + (1S,2R)-Naphthalene 1,2-oxide -> (1S)-Hydroxy-(2S)-glutathionyl-1,2-dihydronaphthalene | system | 2.5.1.18 | PP_0183 or PP_1162 or PP_1347 or PP_1821 or PP_1894 or PP_2536 | -
R07023: 1-nitro-7-hydroxy-8-glutathionyl-7,8-dihydronaphthalene glutathione-lyase (epoxide-forming) | Glutathione + 1-Nitronaphthalene-7,8-oxide -> 1-Nitro-7-hydroxy-8-glutathionyl-7,8-dihydronaphthalene | system | 2.5.1.18 | PP_0183 or PP_1162 or PP_1347 or PP_1821 or PP_1894 or PP_2536 | -
R07024: 1-nitro-7-glutathionyl-8-hydroxy-7,8-dihydronaphthalene glutathione-lyase (epoxide-forming) | Glutathione + 1-Nitronaphthalene-7,8-oxide -> 1-Nitro-7-glutathionyl-8-hydroxy-7,8-dihydronaphthalene | system | 2.5.1.18 | PP_0183 or PP_1162 or PP_1347 or PP_1821 or PP_1894 or PP_2536 | -
R07025: 1-nitro-5-hydroxy-6-glutathionyl-5,6-dihydronaphthalene glutathione-lyase (epoxide-forming) | Glutathione + 1-Nitronaphthalene-5,6-oxide -> 1-Nitro-5-hydroxy-6-glutathionyl-5,6-dihydronaphthalene | system | 2.5.1.18 | PP_0183 or PP_1162 or PP_1347 or PP_1821 or PP_1894 or PP_2536 | -
R07026: 1-nitro-5-glutathionyl-6-hydroxy-5,6-dihydronaphthalene glutathione-lyase (epoxide-forming) | Glutathione + 1-Nitronaphthalene-5,6-oxide -> 1-Nitro-5-glutathionyl-6-hydroxy-5,6-dihydronaphthalene | system | 2.5.1.18 | PP_0183 or PP_1162 or PP_1347 or PP_1821 or PP_1894 or PP_2536 | -
R07069: 3,4-dihydro-3-hydroxy-4-S-glutathionyl bromobenzene glutathione-lyase (epoxide-forming) | Glutathione + Bromobenzene-3,4-oxide -> 3,4-Dihydro-3-hydroxy-4-S-glutathionyl bromobenzene | system | 2.5.1.18 | PP_0183 or PP_1162 or PP_1347 or PP_1821 or PP_1894 or PP_2536 | -
R07070: 2,3-dihydro-2-S-glutathionyl-3-hydroxy bromobenzene glutathione-lyase (epoxide-forming) | Glutathione + Bromobenzene-2,3-oxide -> 2,3-Dihydro-2-S-glutathionyl-3-hydroxy bromobenzene | system | 2.5.1.18 | PP_0183 or PP_1162 or PP_1347 or PP_1821 or PP_1894 or PP_2536 | -
R07083: 4,5-dihydro-4-hydroxy-5-S-glutathionyl-benzo[a]pyrene glutathione-lyase (epoxide-forming) | Glutathione + Benzo[a]pyrene-4,5-oxide -> 4,5-Dihydro-4-hydroxy-5-S-glutathionyl-benzo[a]pyrene | system | 2.5.1.18 | PP_0183 or PP_1162 or PP_1347 or PP_1821 or PP_1894 or PP_2536 | -
R07084: 7,8-dihydro-7-hydroxy-8-S-glutathionyl-benzo[a]pyrene hydrolase | Glutathione + Benzo[a]pyrene-7,8-diol -> H2O + 7,8-Dihydro-7-hydroxy-8-S-glutathionyl-benzo[a]pyrene | system | 2.5.1.18 | PP_0183 or PP_1162 or PP_1347 or PP_1821 or PP_1894 or PP_2536 | -
R07091: S-(2,2-dichloro-1-hydroxy)ethyl-glutathione 2,2-dichloroacetaldehyde-lyase (glutathione-forming) | Glutathione + 2,2-Dichloroacetaldehyde -> S-(2,2-Dichloro-1-hydroxy)ethyl glutathione | system | 2.5.1.18 | PP_0183 or PP_1162 or PP_1347 or PP_1821 or PP_1894 or PP_2536 | -
R07092: 1,1-dichloroethylene-epoxide:glutathione S-(chloroepoxyethyl)transferase [2-(S-glutathionyl)acetyl-chloride-forming] | Glutathione + 1,1-Dichloroethylene epoxide -> Hydrochloric acid + 2-(S-Glutathionyl)acetyl chloride | system | 2.5.1.18 | PP_0183 or PP_1162 or PP_1347 or PP_1821 or PP_1894 or PP_2536 | -
R07094: 2-(S-glutathionyl)acetyl-chloride:glutathione 2-(S-glutathionyl)acetyltransferase | Glutathione + 2-(S-Glutathionyl)acetyl chloride -> Hydrochloric acid + 2-(S-Glutathionyl)acetyl glutathione | system | 2.5.1.18 | PP_0183 or PP_1162 or PP_1347 or PP_1821 or PP_1894 or PP_2536 | -
R07093: chloroacetyl-chloride:glutathione S-chloroacetyltransferase | Glutathione + Chloroacetyl chloride -> Hydrochloric acid + S-(2-Chloroacetyl)glutathione | system | 2.5.1.18 | PP_0183 or PP_1162 or PP_1347 or PP_1821 or PP_1894 or PP_2536 | -
R07100: trichloroethene:glutathione S-(1,2-dichlorovinyl)transferase | Glutathione + Trichloroethene -> Hydrochloric acid + S-(1,2-Dichlorovinyl)glutathione | system | 2.5.1.18 | PP_0183 or PP_1162 or PP_1347 or PP_1821 or PP_1894 or PP_2536 | -
R07105: trichloroethanol:NAD+ oxidoreductase | NADH + H+ + Chloral hydrate -> H2O + NAD+ + Trichloroethanol | system | 1.1.1.1 | PP_1616 or PP_3839 | -
R07113: 1,2-dibromoethane:glutathione ethylenetransferase (episulfonium-forming) | Glutathione + H+ + 1,2-Dibromoethane -> 2 Hydrobromic acid + Glutathione episulfonium ion | system | 2.5.1.18 | PP_0183 or PP_1162 or PP_1347 or PP_1821 or PP_1894 or PP_2536 | -
R07116: 2-bromoacetaldehyde:glutathione S-(formylmethyl)transferase | Glutathione + 2-Bromoacetaldehyde -> Hydrobromic acid + S-(Formylmethyl)glutathione | system | 2.5.1.18 | PP_0183 or PP_1162 or PP_1347 or PP_1821 or PP_1894 or PP_2536 | -
R09409: glutathione-S-transferase | Glutathione + Aflatoxin B1-exo-8,9-epoxide -> Aflatoxin B1exo-8,9-epoxide-GSH | system | 2.5.1.18 | PP_0183 or PP_1162 or PP_1347 or PP_1821 or PP_1894 or PP_2536 | -